SRR9275180.asm1 (Gibbons-Lab/2021_microbiome_course_data): Vitamins and Cofactor Biosynthesis
Organism: an organism or community that the file does not name
4 reactions and 1 gene.
The model file names no subsystems; reactions are grouped by the subsystem or pathway that their identifiers have in BiGG, VMH, KEGG or MetaCyc, so a group may be only a fragment of its pathway.

- 4-Amino-5-hydroxymethyl-2-methylpyrimidine + CTP → 4-Amino-2-methyl-5-phosphomethylpyrimidine + CDP + H+ in the cytosol. Hydroxymethylpyrimidine kinase (CTP), encoded by k141_16_18.
- 4-Amino-5-hydroxymethyl-2-methylpyrimidine + UTP → 4-Amino-2-methyl-5-phosphomethylpyrimidine + H+ + UDP in the cytosol. Hydroxymethylpyrimidine kinase (UTP), encoded by k141_16_18.
- 4-Amino-5-hydroxymethyl-2-methylpyrimidine + GTP → 4-Amino-2-methyl-5-phosphomethylpyrimidine + GDP + H+ in the cytosol. Hydroxymethylpyrimidine kinase (GTP), encoded by k141_16_18.
- D-4'-Phosphopantothenate + CTP + L-Cysteine → N-((R)-4-Phosphopantothenoyl)-L-cysteine + CDP + H+ + Phosphate in the cytosol. Phosphopantothenate-cysteine ligase (EC 6.3.2.5), no gene assigned.